One subsystem of Model Exported from COBRA Toolbox (davissineath/oncovirus-hpv), a genome-scale metabolic model of an organism or community that the file does not name: 73 reactions and 22 genes.
The model file names no subsystems; reactions are grouped by the subsystem or pathway that their identifiers have in BiGG, VMH, KEGG or MetaCyc, so a group may be only a fragment of its pathway.

- 5(S),6(S)-epoxy-15(R)-hydroxyeicosatetraenoate + H2O <-> 15-epi-lipoxin A4 in the cytoplasm. RE1952, encoded by HGNC:3402.
- 5(S),6(S)-epoxy-15(R)-hydroxyeicosatetraenoate + H2O <-> 15-epi-lipoxin A4 in the peroxisome. RE1952, encoded by HGNC:3402.
- 5(S),6(S)-epoxy-15(R)-hydroxyeicosatetraenoate + H2O <-> 15-epi-lipoxin B4 in the cytoplasm. RE1956, encoded by HGNC:3402.
- 5(S),6(S)-epoxy-15(R)-hydroxyeicosatetraenoate + H2O <-> 15-epi-lipoxin B4 in the peroxisome. RE1956, encoded by HGNC:3402.
- 15(R)-Hydroxy-(5Z,8Z,11Z,13E)-eicosatetraenoate + dioxygen -> 5(S),6(S)-epoxy-15(R)-hydroxyeicosatetraenoate + H2O in the nucleus. RE2048, encoded by HGNC:435.
- 15(R)-Hydroxy-(5Z,8Z,11Z,13E)-eicosatetraenoate + dioxygen -> 5(S),6(S)-epoxy-15(R)-hydroxyeicosatetraenoate + H2O in the endoplasmic reticulum. RE2048, no gene assigned.
- 5(S),6(S)-epoxy-15(R)-hydroxyeicosatetraenoate + H2O <-> 15-epi-lipoxin A4 in the endoplasmic reticulum. RE1952, encoded by HGNC:3401.
- 5(S),6(S)-epoxy-15(R)-hydroxyeicosatetraenoate + H2O <-> 15-epi-lipoxin B4 in the endoplasmic reticulum. RE1956, encoded by HGNC:3401.
- 2-arachidonoylglycerol + H2O <-> arachidonate + glycerol + H+ in the cytoplasm. RE2563, no gene assigned.
- arachidonate + FADH2(2-) + dioxygen -> 5,6-EET + FAD + H2O in the cytoplasm. RE3286, no gene assigned.
- arachidonate + FADH2(2-) + dioxygen -> 11,12-EET + FAD + H2O in the cytoplasm. RE3287, no gene assigned.
- arachidonate + FADH2(2-) + dioxygen -> 8,9-EET + FAD + H2O in the cytoplasm. RE3288, no gene assigned.
- arachidonate + FADH2(2-) + dioxygen -> 14,15-EET + FAD + H2O in the cytoplasm. RE3289, no gene assigned.
- 15(S)-HPETE(1-) + dioxygen -> 5(S),6(S)-epoxy-15(S)-hydroxy-7E,9E,11Z,13E-eicosatetraenoic acid anion + hydrogen peroxide in the cytoplasm. RE3033, no gene assigned.
- 5(S),6(S)-epoxy-15(S)-hydroxy-7E,9E,11Z,13E-eicosatetraenoic acid anion + H2O <-> lipoxin B4 in the cytoplasm. RE3038, encoded by HGNC:3402.
- 5(S),6(S)-epoxy-15(S)-hydroxy-7E,9E,11Z,13E-eicosatetraenoic acid anion + H2O <-> lipoxin A4 in the cytoplasm. RE3040, encoded by HGNC:3402.
- 15(S)-HPETE(1-) + dioxygen -> 5(S),6(S)-epoxy-15(S)-hydroxy-7E,9E,11Z,13E-eicosatetraenoic acid anion + hydrogen peroxide in the nucleus. RE3033, encoded by HGNC:435.
- 5(S),6(S)-epoxy-15(S)-hydroxy-7E,9E,11Z,13E-eicosatetraenoic acid anion + H2O <-> lipoxin B4 in the nucleus. RE3038, no gene assigned.
- 15(S)-HPETE(1-) + dioxygen -> 5(S),6(S)-epoxy-15(S)-hydroxy-7E,9E,11Z,13E-eicosatetraenoic acid anion + hydrogen peroxide in the endoplasmic reticulum. RE3033, no gene assigned.
- 5(S),6(S)-epoxy-15(S)-hydroxy-7E,9E,11Z,13E-eicosatetraenoic acid anion + H2O <-> lipoxin B4 in the endoplasmic reticulum. RE3038, encoded by HGNC:3401.
- 5(S),6(S)-epoxy-15(S)-hydroxy-7E,9E,11Z,13E-eicosatetraenoic acid anion + H2O <-> lipoxin A4 in the endoplasmic reticulum. RE3040, encoded by HGNC:3401.
- 15(S)-HPETE(1-) <-> 14,15-DiHETE in the cytoplasm. RE3036, no gene assigned.
- 2 14,15-DiHETE + dioxygen -> 2 lipoxin B4 in the cytoplasm. RE3044, no gene assigned.
- 15(S)-HPETE(1-) <-> 14,15-DiHETE in the nucleus. RE3036, no gene assigned.
- 2 14,15-DiHETE + dioxygen -> 2 lipoxin B4 in the nucleus. RE3044, encoded by HGNC:435.
- 5(S),6(S)-epoxy-15(S)-hydroxy-7E,9E,11Z,13E-eicosatetraenoic acid anion + H2O <-> lipoxin B4 in the peroxisome. RE3038, encoded by HGNC:3402.
- 5(S),6(S)-epoxy-15(S)-hydroxy-7E,9E,11Z,13E-eicosatetraenoic acid anion + H2O <-> lipoxin A4 in the peroxisome. RE3040, encoded by HGNC:3402.
- H+ + leukotriene A4(1-) + NADPH(4-) + dioxygen -> 5(S),6(S)-epoxy-15(S)-hydroxy-7E,9E,11Z,13E-eicosatetraenoic acid anion + H2O + NADP(3-) in the nucleus. RE3041, encoded by HGNC:435.
- arachidonate + FADH2(2-) + dioxygen -> 5,6-EET + FAD + H2O in the endoplasmic reticulum. RE3286, encoded by (HGNC:17449 and HGNC:9208) or (HGNC:2593 and HGNC:9208).
- arachidonate + FADH2(2-) + dioxygen -> 11,12-EET + FAD + H2O in the endoplasmic reticulum. RE3287, encoded by (HGNC:2593 and HGNC:9208) or (HGNC:2595 and HGNC:9208) or (HGNC:2615 and HGNC:9208) or (HGNC:2631 and HGNC:9208) or (HGNC:2652 and HGNC:9208).
- arachidonate + FADH2(2-) + dioxygen -> 8,9-EET + FAD + H2O in the endoplasmic reticulum. RE3288, encoded by (HGNC:2593 and HGNC:9208) or (HGNC:2595 and HGNC:9208) or (HGNC:2615 and HGNC:9208) or (HGNC:2631 and HGNC:9208) or (HGNC:2652 and HGNC:9208).
- arachidonate + FADH2(2-) + dioxygen -> 14,15-EET + FAD + H2O in the endoplasmic reticulum. RE3289, encoded by (HGNC:17449 and HGNC:9208) or (HGNC:2593 and HGNC:9208) or (HGNC:2595 and HGNC:9208) or (HGNC:2615 and HGNC:9208) or (HGNC:2631 and HGNC:9208) or (HGNC:2652 and HGNC:9208).
- 5(S)-HETE + H+ + NADPH(4-) + dioxygen -> 20-hydroxy-5S-HETE + H2O + NADP(3-) in the endoplasmic reticulum. RE3474, encoded by (HGNC:2615 and HGNC:9208) or (HGNC:2646 and HGNC:9208).
- 2 5(S)-HETE + dioxygen -> 2 5,15-DiHETE in the cytoplasm. RE3475, no gene assigned.
- 2 5(S)-HETE + dioxygen -> 2 5,15-DiHETE in the nucleus. RE3475, encoded by HGNC:435.
- 5(S)-HETE + NADP(3-) <-> 5-oxo-(6E,8Z,11Z,14Z)-eicosatetraenoic acid + H+ + NADPH(4-) in the mitochondrion. RE3476, encoded by HGNC:16985.
- 2 5-oxo-(6E,8Z,11Z,14Z)-eicosatetraenoic acid + dioxygen -> 2 5-oxo-12(S)-hydroxy-eicosa-6E,8Z,10E,14Z-tetraenoate in the mitochondrion. RE3526, no gene assigned.
- leukotriene B4(1-) + NADP(3-) <-> 5-oxo-12(S)-hydroxy-eicosa-6E,8Z,10E,14Z-tetraenoate + H+ + NADPH(4-) in the mitochondrion. RE3470, encoded by HGNC:16985.
- 5(S)-HETE + NADP(3-) <-> 5-oxo-(6E,8Z,11Z,14Z)-eicosatetraenoic acid + H+ + NADPH(4-) in the peroxisome. RE3476, encoded by HGNC:16985.
- 2 5-oxo-(6E,8Z,11Z,14Z)-eicosatetraenoic acid + dioxygen -> 2 5-oxo-12(S)-hydroxy-eicosa-6E,8Z,10E,14Z-tetraenoate in the peroxisome. RE3526, no gene assigned.
- leukotriene B4(1-) + NADP(3-) <-> 5-oxo-12(S)-hydroxy-eicosa-6E,8Z,10E,14Z-tetraenoate + H+ + NADPH(4-) in the peroxisome. RE3470, encoded by HGNC:16985.
- 2 12-hydroxyeicosatetraenoate + dioxygen -> 2 leukotriene B4(1-) in the cytoplasm. RE3513, no gene assigned.
- leukotriene B4(1-) + NADP(3-) <-> 5-oxo-12(S)-hydroxy-eicosa-6E,8Z,10E,14Z-tetraenoate + H+ + NADPH(4-) in the cytoplasm. RE3470, encoded by HGNC:1548 or HGNC:1549.
- 5-oxo-12(S)-hydroxy-eicosa-6E,8Z,10E,14Z-tetraenoate <-> 5-oxo-6-trans-leukotriene B4 in the cytoplasm. RE3469, no gene assigned.
- 15-oxo-lipoxin A4 + H+ + NADPH(4-) <-> 13,14-dihydro-15-oxo-lipoxin A4 + NADP(3-) in the cytoplasm. RE1954, no gene assigned.
- 5(S)-HETE + NADP(3-) <-> 5-oxo-(6E,8Z,11Z,14Z)-eicosatetraenoic acid + H+ + NADPH(4-) in the cytoplasm. RE3476, encoded by HGNC:1548 or HGNC:1549.
- 2 5-oxo-(6E,8Z,11Z,14Z)-eicosatetraenoic acid + dioxygen -> 2 5-oxo-12(S)-hydroxy-eicosa-6E,8Z,10E,14Z-tetraenoate in the cytoplasm. RE3526, encoded by HGNC:429.
- H+ + leukotriene A4(1-) + NADPH(4-) + dioxygen -> 5(S),6(S)-epoxy-15(S)-hydroxy-7E,9E,11Z,13E-eicosatetraenoic acid anion + H2O + NADP(3-) in the cytoplasm. RE3041, encoded by HGNC:429.
- 5(S)-HETE + H+ + NADPH(4-) + dioxygen -> 20-hydroxy-5S-HETE + H2O + NADP(3-) in the cytoplasm. RE3474, no gene assigned.
- H+ + leukotriene B4(1-) + NADPH(4-) + dioxygen -> 20-hydroxy-leukotriene B4 + H2O + NADP(3-) in the cytoplasm. RE3514, no gene assigned.
- (5Z,9E,14Z)-(8xi,11R,12S)-11,12-epoxy-8-hydroxyicosa-5,9,14-trienoate + H+ + NADPH(4-) + dioxygen -> 20-OH-hepoxilin A3 + H2O + NADP(3-) in the cytoplasm. RE3518, no gene assigned.
- 12-hydroxyeicosatetraenoate + H+ + NADPH(4-) + dioxygen -> 12,20-DiHETE + H2O + NADP(3-) in the cytoplasm. RE3522, no gene assigned.
- 2 12-hydroxyeicosatetraenoate + dioxygen -> 2 leukotriene B4(1-) in the nucleus. RE3513, encoded by HGNC:435.
- 2 12-hydroxyeicosatetraenoate + dioxygen -> 2 leukotriene B4(1-) in the endoplasmic reticulum. RE3513, no gene assigned.
- H+ + leukotriene B4(1-) + NADPH(4-) + dioxygen -> 20-hydroxy-leukotriene B4 + H2O + NADP(3-) in the endoplasmic reticulum. RE3514, encoded by (HGNC:2615 and HGNC:9208) or (HGNC:2646 and HGNC:9208).
- (5Z,9E,14Z)-(8xi,11R,12S)-11,12-epoxy-8-hydroxyicosa-5,9,14-trienoate + H+ + NADPH(4-) + dioxygen -> 20-OH-hepoxilin A3 + H2O + NADP(3-) in the endoplasmic reticulum. RE3518, encoded by HGNC:2645 or HGNC:2646 or HGNC:26820.
- (5Z,9E,14Z)-(8xi,11R,12S)-11,12-epoxy-8-hydroxyicosa-5,9,14-trienoate + H2O <-> (5Z,9E,12S,14Z)-8,11,12-trihydroxyicosa-5,9,14-trienoate in the endoplasmic reticulum. RE3519 (EC 3.3.2.7), encoded by HGNC:3401.
- (5Z,9E,14Z)-(8xi,11R,12S)-11,12-epoxy-8-hydroxyicosa-5,9,14-trienoate + H2O <-> (5Z,9E,12S,14Z)-8,11,12-trihydroxyicosa-5,9,14-trienoate in the peroxisome. RE3519 (EC 3.3.2.7), encoded by HGNC:3402.
- 12(S)-HPETE(1-) <-> (5Z,9E,14Z)-(8xi,11R,12S)-11,12-epoxy-8-hydroxyicosa-5,9,14-trienoate in the cytoplasm. RE3520, no gene assigned.
- (5Z,9E,14Z)-(8xi,11R,12S)-11,12-epoxy-8-hydroxyicosa-5,9,14-trienoate + H2O <-> (5Z,9E,12S,14Z)-8,11,12-trihydroxyicosa-5,9,14-trienoate in the cytoplasm. RE3519 (EC 3.3.2.7), encoded by HGNC:3402.
- (5Z,9E,14Z)-(8xi,11R,12S)-11,12-epoxy-8-hydroxyicosa-5,9,14-trienoate + glutathionate(1-) <-> hepoxilin A3-C in the cytoplasm. RE3521, no gene assigned.
- 12(S)-HPETE(1-) <-> (5Z,9E,14Z)-(8xi,11R,12S)-11,12-epoxy-8-hydroxyicosa-5,9,14-trienoate in the extracellular space. RE3520, no gene assigned.
- 12(S)-HPETE(1-) <-> (5Z,9E,14Z)-(8xi,11R,12S)-11,12-epoxy-8-hydroxyicosa-5,9,14-trienoate in the mitochondrion. RE3520, no gene assigned.
- (5Z,9E,14Z)-(8xi,11R,12S)-11,12-epoxy-8-hydroxyicosa-5,9,14-trienoate + glutathionate(1-) <-> hepoxilin A3-C in the mitochondrion. RE3521, encoded by HGNC:16906 or HGNC:4643 or HGNC:7061.
- 12(S)-HPETE(1-) <-> (5Z,9E,14Z)-(8xi,11R,12S)-11,12-epoxy-8-hydroxyicosa-5,9,14-trienoate in the nucleus. RE3520, no gene assigned.
- (5Z,9E,14Z)-(8xi,11R,12S)-11,12-epoxy-8-hydroxyicosa-5,9,14-trienoate + glutathionate(1-) <-> hepoxilin A3-C in the endoplasmic reticulum. RE3521, encoded by HGNC:7061 or HGNC:7063 or HGNC:7064.
- (5Z,9E,14Z)-(8xi,11R,12S)-11,12-epoxy-8-hydroxyicosa-5,9,14-trienoate + glutathionate(1-) <-> hepoxilin A3-C in the peroxisome. RE3521, encoded by HGNC:16906.
- 12-hydroxyeicosatetraenoate + H+ + NADPH(4-) + dioxygen -> 12,20-DiHETE + H2O + NADP(3-) in the endoplasmic reticulum. RE3522, encoded by (HGNC:2615 and HGNC:9208) or (HGNC:2646 and HGNC:9208) or (HGNC:26820 and HGNC:9208).
- 2 5(S)-HETE + dioxygen -> 2 leukotriene B4(1-) in the cytoplasm. RE3525, encoded by HGNC:429.
- 2 5(S)-HETE + dioxygen -> 2 leukotriene B4(1-) in the mitochondrion. RE3525, no gene assigned.
- 2 5(S)-HETE + dioxygen -> 2 leukotriene B4(1-) in the nucleus. RE3525, no gene assigned.
- 2 5(S)-HETE + dioxygen -> 2 leukotriene B4(1-) in the endoplasmic reticulum. RE3525, no gene assigned.
- 2 5(S)-HETE + dioxygen -> 2 leukotriene B4(1-) in the peroxisome. RE3525, no gene assigned.

Genes: HGNC:3402, HGNC:3401, HGNC:435, HGNC:429, HGNC:17449, HGNC:9208, HGNC:2593, HGNC:2595, HGNC:2615, HGNC:2631, HGNC:2652, HGNC:1548, HGNC:1549, HGNC:16985, HGNC:2646, HGNC:2645, HGNC:26820, HGNC:16906, HGNC:4643, HGNC:7061, HGNC:7063, HGNC:7064

Subsystem: Arachidonic acid metabolism